Carbapenem biosynthesis - Burkholderia pseudomallei A79A
KEGG pathway bpso00332
Organism: Burkholderia pseudomallei A79A (Prokaryotes > Bacteria > Betaproteobacteria > Burkholderia)
The steps and any description are KEGG's general ones. This genome's genes are matched to them by orthology.
Class: Metabolism > Biosynthesis of other secondary metabolites

[Reactions]
* L-Glutamate => L-Glutamyl 5-phosphate. ATP + L-Glutamate <=> ADP + L-Glutamyl 5-phosphate (R00239, EC 2.7.2.11). Catalysed by glutamate 5-kinase: proB (X996_1152).
* L-Glutamyl 5-phosphate => L-Glutamate 5-semialdehyde. L-Glutamate 5-semialdehyde + Orthophosphate + NADP+ <=> L-Glutamyl 5-phosphate + NADPH + H+ (R03313, EC 1.2.1.41). Catalysed by glutamate-5-semialdehyde dehydrogenase: proA (X996_1220).
